A KEGG organism pathway
Organism: Escherichia coli KO11FL (Prokaryotes > Bacteria > Enterobacteria > Escherichia)
Derived from the reference map by orthology, which does not show that the pathway is active here.

Reaction sequence 1
(1) L-Glutamate => 4-Aminobutanoate. L-Glutamate <=> 4-Aminobutanoate + CO2 (R00261, EC 4.1.1.15). Catalysed by glutamate decarboxylase: gadA (KO11_05180).
(2) 4-Aminobutanoate <=> Succinate semialdehyde. 4-Aminobutanoate + 2-Oxoglutarate <=> Succinate semialdehyde + L-Glutamate (R01648, EC 2.6.1.19). Catalysed by 4-aminobutyrate aminotransferase: puuE (KO11_16300); 4-aminobutyrate aminotransferase / (S)-3-amino-2-methylpropionate transaminase / 5-aminovalerate transaminase: gabT (KO11_09695).
(3) Succinate semialdehyde => Succinate. Succinate semialdehyde + NAD+ + H2O <=> Succinate + NADH + H+ (R00713, EC 1.2.1.16, 1.2.1.24). Catalysed by succinate-semialdehyde dehydrogenase / glutarate-semialdehyde dehydrogenase: gabD (KO11_09700); succinate-semialdehyde dehydrogenase: sad (KO11_15540). Alternatively: Succinate semialdehyde + NADP+ + H2O <=> Succinate + NADPH + H+ (R00714, EC 1.2.1.16, 1.2.1.79). Catalysed by succinate-semialdehyde dehydrogenase / glutarate-semialdehyde dehydrogenase: gabD; succinate-semialdehyde dehydrogenase: sad.

Further reactions
* Acetyl-CoA <=> Acetoacetyl-CoA. 2 Acetyl-CoA <=> CoA + Acetoacetyl-CoA (R00238, EC 2.3.1.9). Catalysed by acetyl-CoA C-acetyltransferase: yqeF (KO11_08585).
* Acetoacetyl-CoA <=> Acetoacetate. Acetoacetyl-CoA + Acetate <=> Acetoacetate + Acetyl-CoA (R01359, EC 2.8.3.8). Catalysed by acetate CoA-transferase: ydiF (KO11_14275).
* Succinate <=> Fumarate. Quinone + Succinate <=> Hydroquinone + Fumarate (R02164, EC 1.3.5.1). Catalysed by succinate dehydrogenase flavoprotein subunit: sdhA (KO11_20135); succinate dehydrogenase iron-sulfur subunit: sdhB (KO11_20130); succinate dehydrogenase cytochrome b subunit: sdhC (KO11_20145); succinate dehydrogenase membrane anchor subunit: sdhD (KO11_20140); succinate dehydrogenase flavoprotein subunit: frdA_2 (KO11_01555); succinate dehydrogenase iron-sulfur subunit: frdB (KO11_01560); succinate dehydrogenase subunit C: frdC (KO11_01565); succinate dehydrogenase subunit D: frdD (KO11_01570).
* (R)-Malate <=> Pyruvate. (R)-Malate + NAD+ <=> Pyruvate + CO2 + NADH + H+ (R00215, EC 1.1.1.83). Catalysed by tartrate dehydrogenase/decarboxylase / D-malate dehydrogenase: dmlA (KO11_13715).
* Pyruvate => Acetyl-CoA. Acetyl-CoA + Formate <=> CoA + Pyruvate (R00212, EC 2.3.1.54). Catalysed by formate C-acetyltransferase: tdcE (KO11_07115), pflB-L1 (KO11_18240), pflB-L2 (KO11_18280), pflB-L3 (KO11_18320), pflB-L4 (KO11_18360), pflB-L5 (KO11_18400), pflB-L6 (KO11_18440), pflB-L7 (KO11_18480), pflB-L8 (KO11_18520), pflB-L9 (KO11_18560), pflB-L10 (KO11_18600), pflB-L11 (KO11_18640), pflB-L12 (KO11_18680), pflB-L13 (KO11_18720), pflB-L14 (KO11_18760), pflB-L15 (KO11_18800), pflB-L16 (KO11_18840), pflB-L17 (KO11_18880), pflB-L18 (KO11_18920), pflB-L19 (KO11_18960), pflB-L20 (KO11_19000).
* Pyruvate => (S)-2-Acetolactate. (S)-2-Acetolactate + CO2 <=> 2 Pyruvate (R00226, EC 2.2.1.6). Catalysed by acetolactate synthase I/II/III large subunit: ilvI (KO11_00375), ilvG (KO11_03850), ilvB (KO11_03385); acetolactate synthase I/III small subunit: ilvH (KO11_00380), ilvN (KO11_03380); acetolactate synthase II small subunit: ilvM (KO11_03855).
* Pyruvate => Acetyl-CoA. 2 Reduced ferredoxin + Acetyl-CoA + CO2 + 2 H+ <=> 2 Oxidized ferredoxin + Pyruvate + CoA (R01196, EC 1.2.7.1). Catalysed by pyruvate-ferredoxin/flavodoxin oxidoreductase: KO11_15725.
* Butanal => Butanoyl-CoA. Butanal + CoA + NAD+ <=> Butanoyl-CoA + NADH + H+ (R01172, EC 1.2.1.10). Catalysed by acetaldehyde dehydrogenase / alcohol dehydrogenase: adhE (KO11_16620); acetaldehyde dehydrogenase: mhpF (KO11_21825).
* Butanoyl-CoA <=> Butanoic acid. Butanoyl-CoA + Acetate <=> Butanoic acid + Acetyl-CoA (R01179, EC 2.8.3.8). Catalysed by acetate CoA-transferase: ydiF.
* Crotonoyl-CoA <=> (S)-3-Hydroxybutanoyl-CoA. (S)-3-Hydroxybutanoyl-CoA <=> Crotonoyl-CoA + H2O (R03026, EC 4.2.1.17). Catalysed by enoyl-CoA hydratase: paaF (KO11_15225); 3-hydroxyacyl-CoA dehydrogenase / enoyl-CoA hydratase / 3-hydroxybutyryl-CoA epimerase: fadJ (KO11_10995); 3-hydroxyacyl-CoA dehydrogenase / enoyl-CoA hydratase / 3-hydroxybutyryl-CoA epimerase / enoyl-CoA isomerase: fadB (KO11_04240).
* (S)-3-Hydroxybutanoyl-CoA <=> Acetoacetyl-CoA. (S)-3-Hydroxybutanoyl-CoA + NAD+ <=> Acetoacetyl-CoA + NADH + H+ (R01975, EC 1.1.1.35). Catalysed by 3-hydroxyacyl-CoA dehydrogenase / enoyl-CoA hydratase / 3-hydroxybutyryl-CoA epimerase: fadJ; 3-hydroxyacyl-CoA dehydrogenase / enoyl-CoA hydratase / 3-hydroxybutyryl-CoA epimerase / enoyl-CoA isomerase: fadB.
* (S)-3-Hydroxybutanoyl-CoA <=> Acetoacetyl-CoA. (S)-3-Hydroxybutanoyl-CoA + NADP+ <=> Acetoacetyl-CoA + NADPH + H+ (R01976, EC 1.1.1.157). Catalysed by 3-hydroxybutyryl-CoA dehydrogenase: paaH (KO11_15235).
* (S)-3-Hydroxybutanoyl-CoA <=> (R)-3-Hydroxybutanoyl-CoA (R03276, EC 5.1.2.3). Catalysed by 3-hydroxyacyl-CoA dehydrogenase / enoyl-CoA hydratase / 3-hydroxybutyryl-CoA epimerase: fadJ; 3-hydroxyacyl-CoA dehydrogenase / enoyl-CoA hydratase / 3-hydroxybutyryl-CoA epimerase / enoyl-CoA isomerase: fadB.
* 4-Hydroxybutanoic acid <=> Succinate semialdehyde. 4-Hydroxybutanoic acid + NAD+ <=> Succinate semialdehyde + NADH + H+ (R01644, EC 1.1.1.61). Catalysed by 4-hydroxybutyrate dehydrogenase / sulfolactaldehyde 3-reductase: yihU (KO11_03195).

The pathway described above: Butanoate metabolism - Escherichia coli KO11FL
KEGG pathway ekf00650
Class: Metabolism > Carbohydrate metabolism

Modules complete in this genome
* GABA (gamma-Aminobutyrate) shunt (M00027)
